A KEGG organism pathway
Organism: Paenibacillus sp. JNUCC32 (Prokaryotes > Bacteria > Bacilli > Paenibacillus)
The steps and any description are KEGG's general ones. This genome's genes are matched to them by orthology.
Only part of this genome's gene assignments is listed here.

## Interactions and regulation (reference wiring, genes placed by orthology)
* beta-Lactam antibiotics inhibits JNUCC32_13615 [pbp2A] and JNUCC32_02450 [abcA]/JNUCC32_24145 [abcA].
* beta-Lactam antibiotics indirectly activates JNUCC32_16350 [oppF].
* beta-Lactam antibiotics activates JNUCC32_19885 [blaR1].
* JNUCC32_16350 [oppF] indirectly activates JNUCC32_15005 [nagZ].

## Genes
* JNUCC32_15005: glycoside hydrolase family 3 C-terminal domain-containing protein [K01207; EC 3.2.1.52]
* JNUCC32_19885: peptidase M56 [K02172]
* JNUCC32_16350: ATP-binding cassette domain-containing protein [K10823]
* JNUCC32_13615: PBP1A family penicillin-binding protein [K12555; EC 2.4.99.28, 3.4.16.4]
* JNUCC32_02450: ABC transporter ATP-binding protein [K18104; EC 7.6.2.2]
* JNUCC32_24145: ABC transporter ATP-binding protein [K18104; EC 7.6.2.2]

The pathway described above: beta-Lactam resistance - Paenibacillus sp. JNUCC32
KEGG pathway pajn01501
Class: Human Diseases > Drug resistance: antimicrobial
